699186.6 (emmamglass/PATHGENN): D-Alanine metabolism
Organism: Enterococcus faecalis R712
3 reactions and 6 genes.
The model file names no subsystems; reactions are grouped by the subsystem or pathway that their identifiers have in BiGG, VMH, KEGG or MetaCyc, so a group may be only a fragment of its pathway.
Gene identifiers with a prefix, such as rrs:RoseRS_2559, appear to be sequence matches in KEGG and can belong to other species.

- L-Alanine ⇌ D-Alanine in the cytosol. ALAR (EC 5.1.1.1), encoded by rrs:RoseRS_2559 or efa:EF0849.
- 2 D-Alanine + ATP → ADP + Phosphate + H+ + Ala-Ala in the cytosol. ALAALAr (EC 6.3.2.4), encoded by emt:CPZ25_010890 or efl:EF62_1216.
- (Ribitol phosphate)n + ATP + D-Alanine ⇌ O-D-Alanyl-poly(ribitol phosphate) + PPi + AMP + H+ in the cytosol. D-Alanine:poly(ribitol phosphate) ligase (AMP-forming) (EC 6.1.1.13), encoded by efa:EF2747 or efi:OG1RF_12112.